AGORA2 Escherichia coli 99 1781: Histidine metabolism
Organism: Escherichia coli 99 1781
17 reactions and 21 genes.

reaction | equation | compartment | EC | gene rule | PMID
ATPPRT: ATP phosphoribosyltransferase | ATP + 5-Phospho-alpha-D-ribose 1-diphosphate -> Diphosphate + 1-(5-Phosphoribosyl)-ATP | cytosol | 2.4.2.17 | 1005439.3.2759_1.peg | -
PRATPP: phosphoribosyl-ATP pyrophosphatase | H2O + 1-(5-Phosphoribosyl)-ATP -> H+ + Diphosphate + 1-(5-Phosphoribosyl)-AMP | cytosol | 3.6.1.31 | 1005439.3.2766_5_4.peg | -
PRAMPC: phosphoribosyl-AMP cyclohydrolase | H2O + 1-(5-Phosphoribosyl)-AMP -> 1-(5-Phosphoribosyl)-5-[(5-phosphoribosylamino)methylideneamino]imidazole-4-carboxamide | cytosol | 3.5.4.19 | 1005439.3.2766_5_4.peg | -
PRMICI: 1-(5-phosphoribosyl)-5-[(5-phosphoribosylamino)methylideneamino)imidazole-4-carboxamide isomerase | 1-(5-Phosphoribosyl)-5-[(5-phosphoribosylamino)methylideneamino]imidazole-4-carboxamide <-> 5-[(5-phospho-1-deoxyribulos-1-ylamino)methylideneamino]-1-(5-phosphoribosyl)imidazole-4-carboxamide | cytosol | 5.3.1.16 | 1005439.3.2764_6.peg | -
IG3PS: Imidazole-glycerol-3-phosphate synthase | L-glutamine + 5-[(5-phospho-1-deoxyribulos-1-ylamino)methylideneamino]-1-(5-phosphoribosyl)imidazole-4-carboxamide -> 5-Amino-1-(5-Phospho-D-ribosyl)imidazole-4-carboxamide + D-erythro-1-(Imidazol-4-yl)glycerol 3-phosphate + L-glutamate + H+ | cytosol | 2.4.2.- | 1005439.3.2763_7.peg | -
IGPDH: imidazoleglycerol-phosphate dehydratase | D-erythro-1-(Imidazol-4-yl)glycerol 3-phosphate -> H2O + 3-(Imidazol-4-yl)-2-oxopropyl phosphate | cytosol | 4.2.1.19 | 1005439.3.2762_11_8.peg | -
HSTPTr: Histidinol-phosphate aminotransferase (EC 2.6.1.9) | 2-Oxoglutarate + L-Histidinol phosphate <-> L-glutamate + 3-(Imidazol-4-yl)-2-oxopropyl phosphate | cytosol | 2.6.1.9 | 1005439.3.2761_9.peg | -
FGLU: formimidoylglutamase | N-Formimidoyl-L-glutamate + H2O + H+ -> Formamide + L-glutamate | cytosol | 3.5.3.8 | BC65_RS01340 | -
HISTP: histidinol-phosphatase | H2O + L-Histidinol phosphate -> L-Histidinol + phosphate | cytosol | 3.1.3.15 | 1005439.3.2762_11_8.peg | -
HISTD: histidinol dehydrogenase | H2O + L-Histidinol + 2 NAD+ -> 3 H+ + L-histidine + 2 NADH | cytosol | 1.1.1.23 | 1005439.3.2760_15.peg | -
HISD: Histidase | L-histidine -> Ammonium + Urocanate | cytosol | 4.3.1.3 | BC65_RS27285 or WP_001301840.1 | -
HISDC: Histidine Decarboxylase | H+ + L-histidine -> CO2 + Histamine | cytosol | 4.1.1.22, 4.1.1.28 | WP_001005582.1 or BC65_RS01590 | -
HISTDOX: L-histidinol:NAD+ oxidoreductase | L-Histidinol + NAD+ <-> H+ + L-Histidinal + NADH | cytosol | - | (BC65_RS11345 or WP_001302028.1) or (BC65_RS11345 or WP_001302028.1) | -
HISTLOX: L-histidinal:NAD+ oxidoreductase | H2O + L-Histidinal + NAD+ -> 2 H+ + L-histidine + NADH | cytosol | - | (BC65_RS11345 or WP_001302028.1) or (BC65_RS11345 or WP_001302028.1) | -
IMACTD: Imidazole Acetaldeyde Dehydrogenase | H2O + imidazole-4-acetaldehyde + NAD+ -> 2 H+ + imidazol-4-ylacetate + NADH | cytosol | 1.2.1.3 | WP_000153502.1 or WP_001301920.1 or WP_000048659.1 or WP_001075665.1 or WP_000115947.1 | -
INHINDH: iad[c] amidohydrolase | H2O + Indole-3-acetamide -> indole-3-acetate + Ammonium | cytosol | 3.5.1.4 | BC65_RS21815 | -
NFASPAH: N-Formyl-L-aspartate amidohydrolase | H2O + N-Formyl-L-aspartate <-> L-aspartate + Formate | cytosol | - | BC65_RS12870 | -

Genes: 1005439.3.2759_1.peg, BC65_RS01340, BC65_RS27285, WP_001301840.1, WP_001005582.1, BC65_RS01590, 1005439.3.2760_15.peg, BC65_RS11345, WP_001302028.1, 1005439.3.2762_11_8.peg, 1005439.3.2761_9.peg, 1005439.3.2763_7.peg, WP_000153502.1, WP_001301920.1, WP_000048659.1, WP_001075665.1, WP_000115947.1, BC65_RS21815, BC65_RS12870, 1005439.3.2766_5_4.peg, 1005439.3.2764_6.peg